One subsystem of Path2Models BMID000000141008, a genome-scale metabolic model of Yersinia enterocolitica serotype O:8 / biotype 1B (strain 8081): 2 reactions and 2 genes.
The model assigns no subsystems; reactions are grouped by the KEGG pathway of their KEGG reaction, so a group may be only a fragment of its pathway. Arrows are two-way because the pipeline did not curate directions.

reaction | equation | compartment | EC | gene rule | PMID
13-HODE:NAD+ oxidoreductase | H(+) + NADH(2-) + 13-KODE <-> NAD(+) + 13(S)-HODE | intracellular | - | YE0810 | -
Phosphatidylcholine 2-acylhydrolase | linoleate + 1-acylglycerophosphocholine <-> a 1,2-diacyl-sn-glycero-3-phosphocholine + H2O | intracellular | 3.1.1.4 | YE0203 | -

Genes: YE0810, YE0203

Subsystem: Linoleic acid metabolism